Alanine and Aspartate Metabolism in Pseudomonas syringae
Subsystem of testNP (npalominos/unidad-de-investigacion-1), a genome-scale metabolic model of Pseudomonas syringae. It holds 7 reactions and 6 genes.
The model file names no subsystems; reactions are grouped by the subsystem or pathway that their identifiers have in BiGG, VMH, KEGG or MetaCyc, so a group may be only a fragment of its pathway.

- AMP + L_Asparagine + L_Glutamate + H + Diphosphate → L_Aspartate + ATP + L_Glutamine + H2O in the cytosol. asparagine synthase glutamine hydrolysing (EC 6.3.5.4), encoded by Pput_3964.
- L_Glutamate + Oxaloacetate ⇌ 2_Oxoglutarate + L_Aspartate in the cytosol. aspartate transaminase (EC 2.6.1.1), no gene assigned.
- L Aspartate 4 semialdehyde + Nicotinamide adenine dinucleotide phosphate + Phosphate → 4 Phospho L aspartate + H + Nicotinamide adenine dinucleotide phosphate reduced in the cytosol. aspartate semialdehyde dehydrogenase irreversible, encoded by PSPTO_2176 or PSPTO_3819.
- Hydrogen_peroxide + Ammonium + Oxaloacetate → L_Aspartate + H2O + O2 in the cytosol. L aspartate oxidase (EC 1.4.3.16, 1.4.3.2), encoded by Pspto_4225.
- Fumarate + Ammonium → L_Aspartate in the cytosol. L aspartase (EC 4.3.1.1), encoded by Pspto_5499.
- Flavin adenine dinucleotide reduced + Ammonium + Pyruvate → D_Alanine + Flavin adenine dinucleotide oxidized + H2O in the cytosol. D Amino acid dehydrogenase (EC 1.4.99.1), no gene assigned.
- D_Alanine ⇌ L_Alanine in the cytosol. alanine racemase (EC 5.1.1.1), encoded by Pspto_0103.